Organism: Bos taurus
Category: Metabolic

Description
A triglyceride (TG, triacylglycerol, TAG, or triacylglyceride) is an ester derived from glycerol and three fatty acids. Triglycerides are the main constituents of body fat in humans and other animals, as well as vegetable fat. They are also present in the blood to enable the bidirectional transference of adipose fat and blood glucose from the liver, and are a major component of human skin oils (Wikipedia). De novo biosynthesis of triglycerides is also known as the phosphatidic acid pathway, and it is mainly associated with the liver and adipose tissue. All membrane-localized enzymes are coloured dark green in the image. First, dihydroxyacetone phosphate (or glycerone phosphate) from glycolysis is used by the cytosolic enzyme glycerol-3-phosphate dehydrogenase [NAD(+)] to synthesize sn-glycerol 3-phosphate. Second, the mitochondrial outer membrane enzyme glycerol-3-phosphate acyltransferase esterifies an acyl-group to the sn-1 position of sn-glycerol 3-phosphate to form 1-acyl-sn-glycerol 3-phosphate (lysophosphatidic acid or LPA). The next three steps are localized to the endoplasmic reticulum membrane. The enzyme 1-acyl-sn-glycerol-3-phosphate acyltransferase converts LPA into phosphatidic acid (1,2-diacyl-sn-glycerol 3-phosphate) by esterifying an acyl-group to the sn-2 position of the glycerol backbone. Next, magnesium-dependent phosphatidate phosphatase catalyzes the conversion of phosphatidic acid into diacylglycerol. Last, the enzyme diacylglycerol O-acyltransferase synthesizes triacylglycerol from diacylglycerol and a fatty acyl-CoA.

Reactions and transport
1. NADH + Dihydroxyacetone phosphate + Hydrogen Ion => NAD + Glycerol 3-phosphate; catalyst: Glycerol-3-phosphate dehydrogenase [NAD(+)], cytoplasmic (GPD1)
2. Heneicosanoyl-CoA + Glycerol 3-phosphate => Coenzyme A + LPA(21:0/0:0); catalyst: Dihydroxyacetone phosphate acyltransferase (GNPAT)
3. Transport: LPA(21:0/0:0) [Mitochondrial Outer Membrane] => LPA(21:0/0:0) [Endoplasmic Reticulum Membrane]
4. LPA(21:0/0:0) + Palmityl-CoA => Coenzyme A + PA(21:0/16:0); catalyst: 1-acyl-sn-glycerol-3-phosphate acyltransferase alpha (AGPAT1)
5. Water + PA(21:0/16:0) => DG(21:0/16:0/0:0) + Phosphate; catalyst: Lipin 1 (LPIN1)
6. DG(21:0/16:0/0:0) + Anteisopentadecanoyl-CoA => Coenzyme A + TG(21:0/16:0/a-15:0); catalyst: Diacylglycerol O-acyltransferase 1 (DGAT1)

Linked pathways
Glycolysis via Dihydroxyacetone phosphate

Proteins
Glycerol-3-phosphate dehydrogenase [NAD(+)], cytoplasmic (GPD1, Q5EA88); Dihydroxyacetone phosphate acyltransferase (GNPAT, A4IF87); Lipin 1 (LPIN1, E1BPE8); Diacylglycerol O-acyltransferase 1 (DGAT1, Q8MK44); 1-acyl-sn-glycerol-3-phosphate acyltransferase alpha (AGPAT1, Q95JH2)

Metabolites
Anteisopentadecanoyl-CoA; Coenzyme A; DG(21:0/16:0/0:0); Dihydroxyacetone phosphate; Glycerol 3-phosphate; Heneicosanoyl-CoA; Hydrogen Ion; LPA(21:0/0:0); NAD; NADH; PA(21:0/16:0); Palmityl-CoA; Phosphate; TG(21:0/16:0/a-15:0); Water

Pathway: De Novo Triacylglycerol Biosynthesis TG(21:0/16:0/a-15:0) (SMP0109506, PW110549)